Glutathione metabolism in Timonella senegalensis JC301
Subsystem of 1095772.3 (emmamglass/ProbioticsAndWomensHealth), a genome-scale metabolic model of Timonella senegalensis JC301. It holds 6 reactions and 11 genes.
The model file names no subsystems; reactions are grouped by the subsystem or pathway that their identifiers have in BiGG, VMH, KEGG or MetaCyc, so a group may be only a fragment of its pathway.
The model names genes by KEGG entries, such as cceu:CBR64_15980. These are probably homologs, not this organism's own genes.

reaction | equation | compartment | EC | gene rule | PMID
rxn31689_c: Cytosol Aminopeptidase | R-S-Cysteinylglycine + H2O <-> Glycine + R-S-Alanine | cytosol | 3.4.11.1, 3.4.11.2, 3.4.11.23 | cceu:CBR64_15980 or nit:NAL212_2064 or jde:Jden_1466 or micr:BMW26_07455 or mix:AB663_002339 or ske:Sked_25920 | -
rxn32991_c: L-cysteinylglycine dipeptidase | Cys-Gly + H2O <-> L-Cysteine + Glycine | cytosol | 3.4.11.1, 3.4.11.2, 3.4.11.23 | cceu:CBR64_15980 or nit:NAL212_2064 or jde:Jden_1466 or micr:BMW26_07455 or mix:AB663_002339 or ske:Sked_25920 | -
rxn27893_c: Gamma-Glutamylcysteine Synthetase | ATP + L-Glutamate + L-Cysteine -> gamma-Glutamylcysteine + ADP + Phosphate + H+ | cytosol | 6.3.2.2 | rha:RHA1_ro04240 or jde:Jden_0633 | -
rxn33349_c: GLUTATHIONE PEROXIDASE 6 | H2O2 + 2 GSH -> 2 H2O + Oxidized glutathione | cytosol | 1.11.1.9 | plap:EAO79_15015 | -
rxn12049_c: S-adenosylmethioninamine:cadaverine 3-aminopropyltransferase | Cadaverine + S-Adenosylmethioninamine <-> Aminopropylcadaverine + H+ + 5-Methylthioadenosine | cytosol | 2.5.1.16 | pdu:PDUR_12035 | -
rxn33806_c: Isocitrate Dehydrogenase (Nadp+) | NADP + Isocitrate -> NADPH + CO2 + 2-Oxoglutarate | cytosol | 1.1.1.42 | jde:Jden_0685 | -